One subsystem of P2_G9 (Mvgnu/glyclact), a genome-scale metabolic model of an organism or community that the file does not name: 188 reactions and 166 genes.
The model file names no subsystems; reactions are grouped by the subsystem or pathway that their identifiers have in BiGG, VMH, KEGG or MetaCyc, so a group may be only a fragment of its pathway.

1. S-Propane-1,2-diol facilitated transport
   (S)-Propane-1,2-diol [extracellular space] ⇌ (S)-Propane-1,2-diol [cytosol]
   Genes: KEHDBFFF_01050
   MetaNetX MNXR94684

2. Lacaldehyde reductase (S-propane-1,2-diol forming), EC 1.1.1.77
   H+ + L-Lactaldehyde + NADH ⇌ (S)-Propane-1,2-diol + NAD+  (cytosol)
   Genes: KEHDBFFF_02604
   Rhea 15933, 15934; KEGG R02258; MetaNetX MNXR95714

3. 1,3-propanediol dehydrogenase
   3-Hydroxypropanal + H+ + NADPH ⇌ 1,3-Propanediol + NADP+  (cytosol)
   Genes: KEHDBFFF_02431

4. 2-dehydro-D-gluconate reductase (NADH)
   2-Dehydro-D-gluconate + H+ + NADH → D-Gluconate + NAD+  (cytosol)
   Genes: KEHDBFFF_00070 or KEHDBFFF_01399
   Rhea 27910, 27911; MetaNetX MNXR94783

5. 5-keto-D-gluconate 5-reductase
   D-Gluconate + NAD+ ⇌ 5-Dehydro-D-gluconate + H+ + NADH  (cytosol)
   Genes: KEHDBFFF_01636

6. L-idonate 5-dehydrogenase, EC 1.1.1.264, 1.1.1.366
   5-Dehydro-D-gluconate + H+ + NADH ⇌ L-Idonate + NAD+  (cytosol)
   Rhea 21172, 21173; KEGG R05683; MetaNetX MNXR100801

7. Gluconokinase, EC 2.7.1.12
   ATP + D-Gluconate → 6-Phospho-D-gluconate + ADP + H+  (cytosol)
   Genes: KEHDBFFF_01507
   Rhea 19433, 19434; KEGG R01737; MetaNetX MNXR100390

8. Phosphogluconate phosphatase
   6-Phospho-D-gluconate + H2O → D-Gluconate + Phosphate  (cytosol)
   Genes: KEHDBFFF_01242 or KEHDBFFF_04271

9. 2-dehydro-D-gluconate reductase (NADPH), EC 1.1.1.215
   2-Dehydro-D-gluconate + H+ + NADPH → D-Gluconate + NADP+  (cytosol)
   Genes: KEHDBFFF_00070 or KEHDBFFF_01399
   Rhea 16653, 16654; KEGG R01739; MetaNetX MNXR94784

10. 3-hydroxycinnamate hydroxylase, EC 1.14.13.127
   3-hydroxycinnamic acid + H+ + NADH + O2 → 2,3-dihydroxicinnamic acid + H2O + NAD+  (cytosol)
   Rhea 27846, 27847; KEGG R06787; MetaNetX MNXR94893

11. 2,3-dihydroxycinnamate 1,2-dioxygenase, EC 1.13.11.16
   2,3-dihydroxicinnamic acid + O2 → H+ + 2-hydroxy-6-ketononatrienedioate  (cytosol)
   KEGG R06788; MetaNetX MNXR97379

12. 2-hydroxy-6-ketononotrienedioate hydrolase, EC 3.7.1.14
   H2O + 2-hydroxy-6-ketononatrienedioate → Fumarate + H+ + 2-Oxopent-4-enoate  (cytosol)
   MetaNetX MNXR138519

13. 2-oxopent-4-enoate hydratase, EC 4.2.1.80
   H2O + 2-Oxopent-4-enoate → 4-Hydroxy-2-oxopentanoate  (cytosol)
   Rhea 22580, 22581; MetaNetX MNXR126136

14. 4-hydroxy-2-oxopentanoate aldolase, EC 4.1.2.n4, 4.1.3.39
   4-Hydroxy-2-oxopentanoate → Acetaldehyde + Pyruvate  (cytosol)
   KEGG R00750; MetaNetX MNXR100679

15. Aldehyde dehydrogenase (acetaldehyde, NAD), EC 1.2.1.3, 1.2.1.5
   Acetaldehyde + H2O + NAD+ → Acetate + 2 H+ + NADH  (cytosol)
   Genes: KEHDBFFF_01039 or KEHDBFFF_03387
   Rhea 25294, 25295; KEGG R00710; MetaNetX MNXR95749

16. Aldehyde dehydrogenase (acetaldehyde, NADP), EC 1.2.1.-, 1.2.1.4, 1.2.1.5
   Acetaldehyde + H2O + NADP+ → Acetate + 2 H+ + NADPH  (cytosol)
   Genes: KEHDBFFF_00198 or KEHDBFFF_01039 or KEHDBFFF_01371 or KEHDBFFF_02431 or KEHDBFFF_02437 or KEHDBFFF_03756
   Rhea 25298, 25299; KEGG R00711; MetaNetX MNXR95750

17. 2-dehydro-3-deoxy-6-phosphogalactonate aldolase, EC 4.1.2.21, 4.1.2.55
   2-Dehydro-3-deoxy-D-galactonate 6-phosphate ⇌ Glyceraldehyde 3-phosphate + Pyruvate  (cytosol)
   Rhea 24464, 24465; KEGG R01064; MetaNetX MNXR97220

18. Glyceraldehyde-3-phosphate phosphatase
   Glyceraldehyde 3-phosphate + H2O → D-Glyceraldehyde + Phosphate  (cytosol)
   Genes: KEHDBFFF_02723

19. Alcohol dehydrogenase (glycerol), EC 1.1.1.21, 1.1.1.72
   D-Glyceraldehyde + H+ + NADH ⇌ Glycerol + NAD+  (cytosol)
   Genes: KEHDBFFF_02638 or KEHDBFFF_02890 or KEHDBFFF_03428 or KEHDBFFF_04421
   Rhea 30027, 30028; KEGG R01036; MetaNetX MNXR95709

20. Glycerol dehydrogenase, EC 1.1.1.6
   Glycerol + NAD+ → Dihydroxyacetone + H+ + NADH  (cytosol)
   Genes: KEHDBFFF_00302 or KEHDBFFF_04462
   Rhea 13769, 13770; KEGG R01034; MetaNetX MNXR100326

21. Dihydroxyacetone phosphotransferase, EC 2.7.1.121
   Dihydroxyacetone + Phosphoenolpyruvate → Dihydroxyacetone phosphate + Pyruvate  (cytosol)
   Genes: KEHDBFFF_01607 or (KEHDBFFF_03825 and KEHDBFFF_03826)
   Rhea 18381, 18382; KEGG R01012; MetaNetX MNXR97364

22. Alkaline phosphatase, EC 3.1.3.1, 3.1.3.2
   Dihydroxyacetone phosphate + H2O → Dihydroxyacetone + Phosphate  (cytosol)
   Genes: KEHDBFFF_02993 or KEHDBFFF_03050 or KEHDBFFF_04271
   Rhea 51728, 51729; KEGG R01010; MetaNetX MNXR95764

23. Glycerol-3-phosphate dehydrogenase (NADP), EC 1.1.1.94
   Glycerol 3-phosphate + NADP+ ⇌ Dihydroxyacetone phosphate + H+ + NADPH  (cytosol)
   Genes: KEHDBFFF_01357
   Rhea 11096, 11097; KEGG R00844; MetaNetX MNXR99877

24. Rhamnulose-1-phosphate aldolase, EC 4.1.2.19
   L-Rhamnulose 1-phosphate ⇌ Dihydroxyacetone phosphate + L-Lactaldehyde  (cytosol)
   Genes: KEHDBFFF_04426
   Rhea 19689, 19690; KEGG R02263; MetaNetX MNXR104043

25. Tagatose-bisphosphate aldolase, EC 4.1.2.40
   D-Tagatose 1,6-biphosphate ⇌ Dihydroxyacetone phosphate + Glyceraldehyde 3-phosphate  (cytosol)
   Rhea 22948, 22949; KEGG R01069; MetaNetX MNXR104798

26. Lactaldehyde dehydrogenase, EC 1.2.1.22
   H2O + L-Lactaldehyde + NAD+ → 2 H+ + L-Lactate + NADH  (cytosol)
   Genes: KEHDBFFF_02808
   Rhea 14277, 14278; KEGG R01446; MetaNetX MNXR101018

27. Lacaldehyde reductase (S-propane-1,2-diol forming)
   H+ + L-Lactaldehyde + NADPH → (S)-Propane-1,2-diol + NADP+  (cytosol)
   Genes: KEHDBFFF_03395

28. Methylisocitrate lyase, EC 4.1.3.30
   Methylisocitrate ⇌ Pyruvate + Succinate  (cytosol)
   Genes: KEHDBFFF_00094
   Rhea 16809, 16810; KEGG R00409; MetaNetX MNXR101415

29. Glycerol kinase, EC 2.7.1.30
   ATP + Glycerol → ADP + Glycerol 3-phosphate + H+  (cytosol)
   Genes: KEHDBFFF_00270 or KEHDBFFF_01308
   Rhea 21644, 21645; KEGG R00847; MetaNetX MNXR100348

30. Glycerol-3-phosphatase, EC 3.1.3.2, 3.1.3.21
   Glycerol 3-phosphate + H2O → Glycerol + Phosphate  (cytosol)
   Genes: KEHDBFFF_00382 or KEHDBFFF_00546
   KEGG R00841; MetaNetX MNXR99894

31. 3-(3-hydroxy-phenyl)propionate hydroxylase, EC 1.14.13.127
   3-(3-hydroxy-phenyl)propionate + H+ + NADH + O2 → 3-(2,3-Dihydroxyphenyl)propanoate + H2O + NAD+  (cytosol)
   Rhea 24785, 24786; KEGG R06786; MetaNetX MNXR94903

32. 2,3-dihydroxypheylpropionate 1,2-dioxygenase, EC 1.13.11.16
   3-(2,3-Dihydroxyphenyl)propanoate + O2 → H+ + 2-Hydroxy-6-oxonona-2,4-diene-1,9-dioate  (cytosol)
   Rhea 23840, 23841; KEGG R04376; MetaNetX MNXR100695

33. 2-hydroxy-6-ketonona-2,4-dienedioic acid hydrolase, EC 3.7.1.14
   H2O + 2-Hydroxy-6-oxonona-2,4-diene-1,9-dioate → H+ + 2-Oxopent-4-enoate + Succinate  (cytosol)
   MetaNetX MNXR138518

34. Alpha-amylase
   1,4-alpha-D-glucan → Maltohexaose  (cytosol)
   Genes: KEHDBFFF_04455
   MetaNetX MNXR95153

35. Amylomaltase (maltohexaose), EC 2.4.1.25
   Maltose + Maltohexaose → D-Glucose + Maltoheptaose  (cytosol)
   Genes: KEHDBFFF_01517
   MetaNetX MNXR95803

36. Xylose isomerase, EC 5.3.1.5
   D-Glucose ⇌ D-Fructose  (cytosol)
   Genes: KEHDBFFF_01382
   Rhea 28546, 28547; KEGG R00307; MetaNetX MNXR105254

37. Hexokinase (D-fructose:ATP), EC 2.7.1.1, 2.7.1.4
   ATP + D-Fructose → ADP + D-Fructose 6-phosphate + H+  (cytosol)
   Genes: KEHDBFFF_00061 or KEHDBFFF_02547 or KEHDBFFF_03001
   KEGG R00867; MetaNetX MNXR100614

38. Allulose 6-phosphate epimerase, EC 5.1.3.-
   Allulose 6-phosphate ⇌ D-Fructose 6-phosphate  (cytosol)
   Genes: KEHDBFFF_04217
   KEGG R09031; MetaNetX MNXR95774

39. D-fructose 6-phosphate phosphatase
   D-Fructose 6-phosphate + H2O → D-Fructose + Phosphate  (cytosol)
   Genes: KEHDBFFF_00546 or KEHDBFFF_01259 or KEHDBFFF_03032 or KEHDBFFF_04271 or KEHDBFFF_04535
   MetaNetX MNXR99077

40. Mannitol-1-phosphate 5-dehydrogenase, EC 1.1.1.17
   D-Mannitol 1-phosphate + NAD+ ⇌ D-Fructose 6-phosphate + H+ + NADH  (cytosol)
   Genes: KEHDBFFF_01365
   Rhea 19661, 19662; KEGG R02703; MetaNetX MNXR101311

41. Mannose-6-phosphate isomerase, EC 5.3.1.8
   D-Mannose 6-phosphate ⇌ D-Fructose 6-phosphate  (cytosol)
   Genes: KEHDBFFF_03250
   KEGG R01819; MetaNetX MNXR101382

42. Sorbitol-6-phosphate dehydrogenase, EC 1.1.1.140
   NAD+ + D-Sorbitol 6-phosphate ⇌ D-Fructose 6-phosphate + H+ + NADH  (cytosol)
   Genes: KEHDBFFF_00216
   Rhea 19837, 19838; KEGG R05607; MetaNetX MNXR104285

43. Maltodextrin glucosidase (maltoheptaose), EC 3.2.1.20
   H2O + Maltoheptaose → D-Glucose + Maltohexaose  (cytosol)
   Genes: KEHDBFFF_00071 or KEHDBFFF_00542
   MetaNetX MNXR101623

44. Maltodextrin glucosidase (maltohexaose), EC 3.2.1.20
   H2O + Maltohexaose → D-Glucose + Maltopentaose  (cytosol)
   Genes: KEHDBFFF_00071 or KEHDBFFF_00542
   MetaNetX MNXR101622

45. Amylomaltase (maltopentaose), EC 2.4.1.25
   Maltose + Maltopentaose → D-Glucose + Maltohexaose  (cytosol)
   Genes: KEHDBFFF_01517
   MetaNetX MNXR95802

46. Maltodextrin phosphorylase (maltohexaose), EC 2.4.1.1
   Maltohexaose + Phosphate ⇌ D-Glucose 1-phosphate + Maltopentaose  (cytosol)
   Genes: KEHDBFFF_01518
   Rhea 29683, 29684; MetaNetX MNXR101633

47. Maltodextrin phosphorylase (maltopentaose), EC 2.4.1.1
   Maltopentaose + Phosphate ⇌ D-Glucose 1-phosphate + Maltotetraose  (cytosol)
   Genes: KEHDBFFF_01518
   Rhea 29647, 29648; MetaNetX MNXR101632

48. Maltodextrin phosphorylase (maltoheptaose), EC 2.4.1.1
   Maltoheptaose + Phosphate ⇌ D-Glucose 1-phosphate + Maltohexaose  (cytosol)
   Genes: KEHDBFFF_01518
   MetaNetX MNXR101634

49. Phosphoglucomutase, EC 5.4.2.2, 5.4.2.5, 5.4.2.8
   D-Glucose 1-phosphate ⇌ D-Glucose 6-phosphate  (cytosol)
   Genes: KEHDBFFF_00394 or KEHDBFFF_04271
   KEGG R08639; MetaNetX MNXR102548

50. Fructoselysine phosphate deglycase
   Fructoselysine Phosphate + H2O ⇌ D-Glucose 6-phosphate + L-Lysine  (cytosol)
   MetaNetX MNXR99653

51. Alpha,alpha-trehalose-phosphate synthase (UDP-forming), EC 2.4.1.15
   D-Glucose 6-phosphate + UDPglucose → H+ + Alpha,alpha'-Trehalose 6-phosphate + UDP  (cytosol)
   Genes: KEHDBFFF_02161
   Rhea 18889, 18890; KEGG R00836, R06043; MetaNetX MNXR143415

52. Trehalose-6-phosphate hydrolase, EC 3.2.1.122, 3.2.1.93
   H2O + Alpha,alpha'-Trehalose 6-phosphate → D-Glucose 6-phosphate + D-Glucose  (cytosol)
   Genes: KEHDBFFF_03732
   Rhea 23008, 23009; KEGG R00837, R06113; MetaNetX MNXR104925

53. Trehalose-phosphatase, EC 3.1.3.12
   H2O + Alpha,alpha'-Trehalose 6-phosphate → Phosphate + Trehalose  (cytosol)
   Genes: KEHDBFFF_02160 or KEHDBFFF_04095
   Rhea 23420, 23421; KEGG R02778, R06228; MetaNetX MNXR104926

54. Alpha,alpha-trehalase, EC 3.2.1.28
   H2O + Trehalose → 2 D-Glucose  (cytosol)
   Genes: KEHDBFFF_01445
   Rhea 20868, 20869; KEGG R00010, R06103; MetaNetX MNXR95163

55. UDPglucose--hexose-1-phosphate uridylyltransferase, EC 2.7.7.12
   Alpha-D-Galactose 1-phosphate + UDPglucose ⇌ D-Glucose 1-phosphate + UDPgalactose  (cytosol)
   Genes: KEHDBFFF_00451
   Rhea 13989, 13990; KEGG R00955; MetaNetX MNXR143436

56. UDPglucose 4-epimerase, EC 5.1.3.2
   UDPglucose ⇌ UDPgalactose  (cytosol)
   Genes: KEHDBFFF_00452 or KEHDBFFF_03014
   Rhea 22168, 22169; KEGG R00291; MetaNetX MNXR143428

57. Amylomaltase (maltotetraose), EC 2.4.1.25
   Maltose + Maltotetraose → D-Glucose + Maltopentaose  (cytosol)
   Genes: KEHDBFFF_01517
   MetaNetX MNXR95801

58. Maltodextrin glucosidase (maltopentaose), EC 3.2.1.20, 3.2.1.74
   H2O + Maltopentaose → D-Glucose + Maltotetraose  (cytosol)
   Genes: KEHDBFFF_00071 or KEHDBFFF_00542
   MetaNetX MNXR101621

59. Maltodextrin glucosidase (maltotetraose)
   H2O + Maltotetraose → D-Glucose + Maltotriose  (cytosol)
   Genes: KEHDBFFF_00071 or KEHDBFFF_00542
   MetaNetX MNXR101620

60. Amylomaltase (maltotriose), EC 2.4.1.25
   Maltose + Maltotriose → D-Glucose + Maltotetraose  (cytosol)
   Genes: KEHDBFFF_01517
   MetaNetX MNXR95800

61. Maltodextrin glucosidase (maltotriose), EC 3.2.1.20
   H2O + Maltotriose → D-Glucose + Maltose  (cytosol)
   Genes: KEHDBFFF_00071 or KEHDBFFF_00542
   MetaNetX MNXR101619

62. Alpha-amylase (periplasm)
   1,4-alpha-D-glucan → Maltohexaose  (periplasm)
   Genes: KEHDBFFF_01376
   MetaNetX MNXR95153

63. Arbutin 6-phosphate glucohydrolase, EC 3.2.1.86
   Arbutin 6-phosphate + H2O → D-Glucose 6-phosphate + Hydroquinone  (cytosol)
   Genes: KEHDBFFF_01709 or KEHDBFFF_03145 or KEHDBFFF_03614 or KEHDBFFF_03869
   MetaNetX MNXR95165

64. N-acetylmuramate 6-phosphate hydrolase, EC 4.2.1.126
   N-acetylmuramate 6-phosphate + H2O → N-Acetyl-D-glucosamine 6-phosphate + D-Lactate  (cytosol)
   Genes: KEHDBFFF_03940
   Rhea 26410, 26411; KEGG R08555; MetaNetX MNXR95273

65. N-acetylglucosamine-6-phosphate deacetylase, EC 3.5.1.25
   N-Acetyl-D-glucosamine 6-phosphate + H2O → Acetate + D-Glucosamine 6-phosphate  (cytosol)
   Genes: KEHDBFFF_00384
   Rhea 22936, 22937; KEGG R02059; MetaNetX MNXR95528

66. Glucosamine-6-phosphate deaminase, EC 3.5.99.6
   D-Glucosamine 6-phosphate + H2O → D-Fructose 6-phosphate + Ammonium  (cytosol)
   Genes: KEHDBFFF_00385
   KEGG R00765; MetaNetX MNXR99905

67. N-acetylmannosamine 6-phosphate epimerase, EC 5.1.3.9
   N-Acetyl-D-mannosamine 6-phosphate ⇌ N-Acetyl-D-glucosamine 6-phosphate  (cytosol)
   Rhea 25257, 25258; KEGG R02087; MetaNetX MNXR95804

68. Adenosine hydrolase, EC 3.2.2.1, 3.2.2.7, 3.2.2.8
   Adenosine + H2O → Adenine + D-Ribose  (cytosol)
   Genes: KEHDBFFF_01854
   Rhea 18669, 18670; KEGG R01245; MetaNetX MNXR95459

69. Ribokinase, EC 2.7.1.15
   ATP + D-Ribose → ADP + H+ + Alpha-D-Ribose 5-phosphate  (cytosol)
   Genes: KEHDBFFF_01211 or KEHDBFFF_01929
   MetaNetX MNXR103431

70. Phosphopentomutase, EC 5.4.2.2, 5.4.2.7
   Alpha-D-Ribose 1-phosphate ⇌ Alpha-D-Ribose 5-phosphate  (cytosol)
   Genes: KEHDBFFF_00598 or KEHDBFFF_01903
   MetaNetX MNXR103115

71. Ribose 5-phosphate phosphatase
   H2O + Alpha-D-Ribose 5-phosphate → Phosphate + D-Ribose  (cytosol)
   Genes: KEHDBFFF_00382 or KEHDBFFF_00546 or KEHDBFFF_01259 or KEHDBFFF_03032 or KEHDBFFF_04271
   MetaNetX MNXR103410

72. Alcohol dehydrogenase (butanol), EC 1.1.1.-
   Butanol + NAD+ ⇌ Butanal + H+ + NADH  (cytosol)
   Genes: KEHDBFFF_04421
   Rhea 33199, 33200; KEGG R03544; MetaNetX MNXR95728

73. Aldehyde dehydrogenase (butanal, NAD)
   Butanal + H2O + NAD+ → Butyrate (n-C4:0) + 2 H+ + NADH  (cytosol)
   MetaNetX MNXR95755

74. Acetyl-CoA:butyrate-CoA transferase, EC 2.8.3.8
   Acetyl-CoA + Butyrate (n-C4:0) → Acetate + Butanoyl-CoA  (cytosol)
   MetaNetX MNXR96217

75. Aldehyde dehydrogenase (propanal, NADP)
   H2O + NADP+ + Propanal → 2 H+ + NADPH + Propionate (n-C3:0)  (cytosol)
   Genes: KEHDBFFF_01371 or KEHDBFFF_02431 or KEHDBFFF_03756
   MetaNetX MNXR95754

76. Acetate-CoA ligase (ADP-forming), EC 6.2.1.13
   ATP + CoA + Propionate (n-C3:0) → ADP + Phosphate + Propanoyl-CoA  (cytosol)
   Genes: KEHDBFFF_04213
   MetaNetX MNXR95221

77. Propanoyl-CoA:NADP+ 2-oxidoreductase, EC 1.3.1.-, 1.3.1.84
   NADP+ + Propanoyl-CoA ⇌ H+ + NADPH + Propenoyl-CoA  (cytosol)
   Genes: KEHDBFFF_03985
   Rhea 26454, 26455; KEGG R00919; MetaNetX MNXR102415

78. Phosphate acetyltransferase, EC 2.3.1.222, 2.3.1.8
   Phosphate + Propanoyl-CoA → CoA + Propanoyl phosphate  (cytosol)
   Genes: KEHDBFFF_01060 or KEHDBFFF_03028
   Rhea 28046, 28047; KEGG R00921; MetaNetX MNXR102416

79. Propionate kinase, EC 2.7.2.15
   ADP + Propanoyl phosphate ⇌ ATP + Propionate (n-C3:0)  (cytosol)
   Genes: KEHDBFFF_02160 or KEHDBFFF_03029 or KEHDBFFF_04095
   MetaNetX MNXR95897

80. Allose kinase, EC 2.7.1.55
   D-Allose + ATP → ADP + D-Allose 6-phosphate + H+  (cytosol)
   Genes: KEHDBFFF_04216
   KEGG R03576; MetaNetX MNXR95765

81. Allose 6-phosphate isomerase, EC 5.3.1.6
   D-Allose 6-phosphate ⇌ Allulose 6-phosphate  (cytosol)
   Genes: KEHDBFFF_04222
   Rhea 28430, 28431; KEGG R09030; MetaNetX MNXR95766

82. Altronate hydrolase, EC 4.2.1.7
   D-Altronate → 2-Dehydro-3-deoxy-D-gluconate + H2O  (cytosol)
   Genes: KEHDBFFF_04113
   Rhea 15957, 15958; KEGG R01540; MetaNetX MNXR138045

83. 2-dehydro-3-deoxygluconokinase, EC 2.7.1.178, 2.7.1.45
   2-Dehydro-3-deoxy-D-gluconate + ATP → 2-Dehydro-3-deoxy-D-gluconate 6-phosphate + ADP + H+  (cytosol)
   Genes: KEHDBFFF_01436
   Rhea 14797, 14798; KEGG R01541; MetaNetX MNXR138209

84. N-acetyl-D-mannosamine kinase, EC 2.7.1.60
   N-Acetyl-D-mannosamine + ATP → N-Acetyl-D-mannosamine 6-phosphate + ADP + H+  (cytosol)
   Genes: KEHDBFFF_03339
   Rhea 25253, 25254; KEGG R02705; MetaNetX MNXR95805

85. L-fucose isomerase, EC 5.3.1.3
   D Arabinose ⇌ D-Ribulose  (cytosol)
   Rhea 13849, 13850; KEGG R01577; MetaNetX MNXR95909

86. L-arabinose isomerase, EC 5.3.1.4, 5.3.1.5
   L-Arabinose ⇌ L-Ribulose  (cytosol)
   Genes: KEHDBFFF_01815
   MetaNetX MNXR95922

87. L-ribulokinase (L-ribulose), EC 2.7.1.16
   ATP + L-Ribulose → ADP + H+ + L-Ribulose 5-phosphate  (cytosol)
   Genes: KEHDBFFF_01814
   Rhea 22072, 22073; KEGG R02439; MetaNetX MNXR103433

88. L-ribulose-phosphate 4-epimerase, EC 5.1.3.4
   L-Ribulose 5-phosphate ⇌ D-Xylulose 5-phosphate  (cytosol)
   Genes: KEHDBFFF_01816
   Rhea 22368, 22369; KEGG R05850; MetaNetX MNXR103434

89. Arginine deiminase, EC 3.5.3.6
   L-Arginine + H2O → L-Citrulline + Ammonium  (cytosol)
   Genes: KEHDBFFF_03377
   Rhea 19597, 19598; KEGG R00552; MetaNetX MNXR95941

90. L-ascorbate 6-phosphate lactonase, EC 3.1.1.-
   L-ascorbate-6-phosphate + H2O → 3-keto-L-gulonate-6-phosphate + H+  (cytosol)
   Genes: KEHDBFFF_04394
   Rhea 28803, 28804; KEGG R07677; MetaNetX MNXR138067

91. 3-keto-L-gulonate 6-phosphate decarboxylase, EC 4.1.1.85
   3-keto-L-gulonate-6-phosphate + H+ → CO2 + L-Xylulose 5-phosphate  (cytosol)
   Rhea 14353, 14354; KEGG R07125; MetaNetX MNXR100935

92. L-xylulose 5-phosphate 3-epimerase, EC 5.-.-.-, 5.1.3.22
   L-Xylulose 5-phosphate → L-Ribulose 5-phosphate  (cytosol)
   Rhea 18497, 18498; KEGG R03244; MetaNetX MNXR105224

93. 6-phospho-beta-glucosidase
   6-Phospho-beta-D-glucosyl-(1,4)-D-glucose + H2O → D-Glucose 6-phosphate + D-Glucose  (cytosol)
   Genes: KEHDBFFF_00899 or KEHDBFFF_03145 or KEHDBFFF_03614 or KEHDBFFF_03869
   MetaNetX MNXR96242

94. 3,5-cyclic-nucleotide phosphodiesterase
   Cyclic diguanosine monophosphate + H2O → 5-Phosphoguanylyl(3->5)guanosine + H+  (cytosol)
   Genes: KEHDBFFF_01181 or KEHDBFFF_01433 or KEHDBFFF_01437 or KEHDBFFF_01676 or KEHDBFFF_01945 or KEHDBFFF_02459 or KEHDBFFF_02763 or KEHDBFFF_03077 or KEHDBFFF_03313 or KEHDBFFF_03535 or KEHDBFFF_03874 or KEHDBFFF_03931 or KEHDBFFF_04197 or KEHDBFFF_04386
   MetaNetX MNXR96524

95. Cytidine hydrolase, EC 3.2.2.3, 3.2.2.8
   Cytidine + H2O → Cytosine + D-Ribose  (cytosol)
   Genes: KEHDBFFF_01854
   Rhea 27958, 27959; KEGG R02137; MetaNetX MNXR97040

96. 2,3-diaminopropionate amonnia lyase, EC 4.3.1.15
   2,3-diaminopropionate + H2O + H+ → 2 Ammonium + Pyruvate  (cytosol)
   Rhea 22084, 22085; KEGG R00195; MetaNetX MNXR97138

97. Diacetylchitobiose-6-phosphate hydrolase
   Diacetylchitobiose-6-phosphate + H2O → N-Acetyl-D-glucosamine 6-phosphate + N-Acetyl-D-glucosamine  (cytosol)
   Genes: KEHDBFFF_00899
   MetaNetX MNXR96671

98. 2,4-dihydroxyhept-2-ene-1,7-dioic acid aldolase, EC 4.1.2.52
   2,4-Dihydroxyhept-2-enedioate → Pyruvate + Succinic semialdehyde  (cytosol)
   KEGG R01647; MetaNetX MNXR138233

99. 2,5-diketo-D-gluconate reductase
   2,5-diketo-D-gluconate + H+ + NADPH → 2-Dehydro-L-gulonate + NADP+  (cytosol)
   Genes: KEHDBFFF_02430 or KEHDBFFF_03217
   MetaNetX MNXR97489

100. 2-Dehydro-L-gulonate reductase to gluconate (NADH)
   2-Dehydro-L-gulonate + H+ + NADH → D-Gluconate + NAD+  (cytosol)
   Genes: KEHDBFFF_01399
   MetaNetX MNXR94785

101. 2-Dehydro-L-gulonate reductase to gluconate (NADPH)
   2-Dehydro-L-gulonate + H+ + NADPH → D-Gluconate + NADP+  (cytosol)
   Genes: KEHDBFFF_01399
   MetaNetX MNXR94786

102. 2-dehydro-L-gulonate reductase (NADH)
   2-Dehydro-L-gulonate + H+ + NADH → L-Idonate + NAD+  (cytosol)
   Genes: KEHDBFFF_00070 or KEHDBFFF_01399
   MetaNetX MNXR94787

103. 2-dehydro-L-gulonate reductase (NADPH)
   2-Dehydro-L-gulonate + H+ + NADPH → L-Idonate + NADP+  (cytosol)
   Genes: KEHDBFFF_00070 or KEHDBFFF_01399
   MetaNetX MNXR94788

104. 2,5-diketo-D-gluconate reductase (NADH)
   2,5-diketo-D-gluconate + H+ + NADH → 5-Dehydro-D-gluconate + NAD+  (cytosol)
   Genes: KEHDBFFF_00070 or KEHDBFFF_01399
   Rhea 30103, 30104; MetaNetX MNXR97490

105. 2,5-diketo-D-gluconate reductase (NADPH), EC 1.1.1.215
   2,5-diketo-D-gluconate + H+ + NADPH → 5-Dehydro-D-gluconate + NADP+  (cytosol)
   Genes: KEHDBFFF_00070 or KEHDBFFF_01399
   Rhea 27634, 27635; KEGG R08879; MetaNetX MNXR97491

106. D(-)-tartrate dehydratase, EC 4.2.1.81
   D-tartrate → H2O + Oxaloacetate  (cytosol)
   Genes: KEHDBFFF_03251 or KEHDBFFF_03544
   Rhea 18289, 18290; KEGG R00340; MetaNetX MNXR97802

107. D-fructose 1-phosphate phosphatase
   D-Fructose 1-phosphate + H2O → D-Fructose + Phosphate  (cytosol)
   Genes: KEHDBFFF_00546 or KEHDBFFF_01259 or KEHDBFFF_03032 or KEHDBFFF_04271

108. Beta-fructofuranosidase, EC 3.2.1.26
   H2O + Sucrose 6-phosphate → D-Fructose + D-Glucose 6-phosphate  (cytosol)
   Genes: KEHDBFFF_02544
   KEGG R03921; MetaNetX MNXR99590

109. Fructose-1-phosphate kinase, EC 2.7.1.56
   ATP + D-Fructose 1-phosphate → ADP + D-Fructose 1,6-bisphosphate + H+  (cytosol)
   Genes: KEHDBFFF_03117
   Rhea 14213, 14214; MetaNetX MNXR99652

110. Fructoselysine 3-epimerase
   Psicoselysine ⇌ Fructoselysine  (cytosol)
   Rhea 28390, 28391; MetaNetX MNXR99654

111. Fructoselysine Kinase
   ATP + Fructoselysine → ADP + Fructoselysine Phosphate + H+  (cytosol)
   MetaNetX MNXR99655

112. Glycerol-2-phosphate phosphatase, EC 3.1.3.19
   Glycerol 2-phosphate + H2O → Glycerol + Phosphate  (cytosol)
   Genes: KEHDBFFF_03919 or KEHDBFFF_04181
   Rhea 13105, 13106; KEGG R01043; MetaNetX MNXR99852

113. Glycerol 2-phosphate phosphatase (periplasmic), EC 3.1.3.19
   Glycerol 2-phosphate + H2O → Glycerol + Phosphate  (periplasm)
   Genes: KEHDBFFF_00225 or KEHDBFFF_04175
   Rhea 13105, 13106; KEGG R01043; MetaNetX MNXR99852

114. Galactarate dehydratase, EC 4.2.1.42
   D-Galactarate → 5-Dehydro-4-deoxy-D-glucarate + H2O  (cytosol)
   Genes: KEHDBFFF_04086 or KEHDBFFF_04637
   Rhea 16005, 16006; KEGG R05608; MetaNetX MNXR99955

115. 5-dehydro-4-deoxyglucarate aldolase, EC 4.1.2.20
   5-Dehydro-4-deoxy-D-glucarate → 2-Hydroxy-3-oxopropanoate + Pyruvate  (cytosol)
   Genes: KEHDBFFF_04088
   Rhea 27726, 27727; KEGG R02754; MetaNetX MNXR100219

116. Hydroxypyruvate isomerase, EC 5.3.1.22
   Hydroxypyruvate ⇌ 2-Hydroxy-3-oxopropanoate  (cytosol)
   Rhea 11952, 11953; KEGG R01394; MetaNetX MNXR100692

117. Tartronate semialdehyde reductase, EC 1.1.1.60
   2-Hydroxy-3-oxopropanoate + H+ + NADH ⇌ (R)-Glycerate + NAD+  (cytosol)
   Genes: KEHDBFFF_04089
   Rhea 18845, 18846; KEGG R01745; MetaNetX MNXR100682

118. L-galactonate oxidoreductase, EC 1.1.1.
   L-Galactonate + NAD+ → H+ + NADH + D-Tagaturonate  (cytosol)
   Rhea 30183, 30184; MetaNetX MNXR99956

119. Glucuronate isomerase (D-galacturonate), EC 5.3.1.12
   D-Galacturonate ⇌ D-Tagaturonate  (cytosol)
   Genes: KEHDBFFF_03486 or KEHDBFFF_04112
   KEGG R01983; MetaNetX MNXR100469

120. Tagaturonate reductase, EC 1.1.1.58
   D-Altronate + NAD+ ⇌ H+ + NADH + D-Tagaturonate  (cytosol)
   Genes: KEHDBFFF_03366
   Rhea 17813, 17814; KEGG R02555; MetaNetX MNXR104710

121. Galactonate dehydratase, EC 4.2.1.140, 4.2.1.6
   D-Galactonate → 2-Dehydro-3-deoxy-D-galactonate + H2O  (cytosol)
   Genes: KEHDBFFF_03330
   Rhea 18649, 18650; KEGG R03033; MetaNetX MNXR99957

122. 2-dehydro-3-deoxygalactonokinase, EC 2.7.1.178, 2.7.1.58
   2-Dehydro-3-deoxy-D-galactonate + ATP → 2-Dehydro-3-deoxy-D-galactonate 6-phosphate + ADP + H+  (cytosol)
   Rhea 16525, 16526; KEGG R03387; MetaNetX MNXR97213

123. Aldose-1-epimerase, EC 5.1.3.3
   Beta D-Galactose → D-Galactose  (periplasm)
   Genes: KEHDBFFF_00449
   Rhea 28675, 28676; MetaNetX MNXR99987

124. A-galactosidase (melibiose), EC 3.2.1.22
   H2O + Melibiose → D-Galactose + D-Glucose  (cytosol)
   Genes: KEHDBFFF_00071 or KEHDBFFF_00542 or KEHDBFFF_04312 or KEHDBFFF_04416
   MetaNetX MNXR138470

125. Galactokinase, EC 2.7.1.6
   ATP + D-Galactose ⇌ ADP + Alpha-D-Galactose 1-phosphate + H+  (cytosol)
   Genes: KEHDBFFF_00450 or KEHDBFFF_01979
   Rhea 13553, 13554; KEGG R01092; MetaNetX MNXR99985

126. Glucarate dehydratase, EC 4.2.1.40
   D-Glucarate → 5-Dehydro-4-deoxy-D-glucarate + H2O  (cytosol)
   Genes: KEHDBFFF_00022 or KEHDBFFF_00023
   Rhea 14573, 14574; KEGG R02752; MetaNetX MNXR100220

127. Galactitol-1-phosphate dehydrogenase, EC 1.1.1.251
   Galactitol 1-phosphate + NAD+ ⇌ H+ + NADH + D-Tagatose 6-phosphate  (cytosol)
   Genes: KEHDBFFF_03331
   KEGG R05571; MetaNetX MNXR100275

128. Phosphofructokinase, EC 2.7.1.11, 2.7.1.144, 2.7.1.56
   ATP + D-Tagatose 6-phosphate → ADP + H+ + D-Tagatose 1,6-biphosphate  (cytosol)
   Genes: KEHDBFFF_04453
   Rhea 12420, 12421; KEGG R03236; MetaNetX MNXR102509

129. L-gulonate reductase, EC 1.1.1.380
   L-gulonate + 2 NAD+ → D-Fructuronate + 2 NADH  (cytosol)
   MetaNetX MNXR100473

130. Glucuronate isomerase (D-glucuronate), EC 5.3.1.12
   D-Glucuronate ⇌ D-Fructuronate  (cytosol)
   Genes: KEHDBFFF_03486 or KEHDBFFF_04112
   Rhea 13049, 13050; KEGG R01482; MetaNetX MNXR100468

131. Mannonate oxidoreductase, EC 1.1.1.57
   D-Mannonate + NAD+ ⇌ D-Fructuronate + H+ + NADH  (cytosol)
   Genes: KEHDBFFF_03111 or KEHDBFFF_03333
   Rhea 15729, 15730; KEGG R02454; MetaNetX MNXR101389

132. 3-phosphohydroxypyruvate phosphatase
   3-Phosphohydroxypyruvate + H2O → Hydroxypyruvate + Phosphate  (cytosol)
   Genes: KEHDBFFF_01157

133. Hydroxypyruvate reductase (NADH), EC 1.1.1.26, 1.1.1.29, 1.1.1.81
   H+ + Hydroxypyruvate + NADH → (R)-Glycerate + NAD+  (cytosol)
   Genes: KEHDBFFF_00070 or KEHDBFFF_00717 or KEHDBFFF_01399
   Rhea 17905, 17906; KEGG R01388; MetaNetX MNXR100325

134. Hydroxypyruvate reductase (NADPH), EC 1.1.1.79, 1.1.1.81
   H+ + Hydroxypyruvate + NADPH → (R)-Glycerate + NADP+  (cytosol)
   Genes: KEHDBFFF_00070 or KEHDBFFF_00717 or KEHDBFFF_01399 or KEHDBFFF_04305
   Rhea 18657, 18658; KEGG R01392; MetaNetX MNXR100336

135. Ketoinositol reductase
   2-Inosose + H+ + NADPH → Myo-Inositol + NADP+  (cytosol)
   Genes: KEHDBFFF_01504
   MetaNetX MNXR100838

136. B-galactosidase, EC 3.2.1.108, 3.2.1.23
   H2O + Lactose → D-Galactose + D-Glucose  (cytosol)
   Genes: KEHDBFFF_00144 or KEHDBFFF_00921
   Rhea 10076, 10077; KEGG R01100, R06114; MetaNetX MNXR101000

137. B-galactosidase, EC 3.2.1.108, 3.2.1.23
   H2O + Lactose → D-Galactose + D-Glucose  (periplasm)
   Genes: KEHDBFFF_03155
   Rhea 10076, 10077; KEGG R01100, R06114; MetaNetX MNXR101000

138. Lyxose isomerase, EC 5.3.1.-
   L-Lyxose → L-Xylulose  (cytosol)
   Genes: KEHDBFFF_04427
   KEGG R01906; MetaNetX MNXR138561

139. L-xylulokinase, EC 2.7.1.53
   ATP + L-Xylulose → ADP + H+ + L-Xylulose 5-phosphate  (cytosol)
   Genes: KEHDBFFF_01814
   Rhea 18869, 18870; KEGG R01901; MetaNetX MNXR138925

140. Malate decarboxylating oxidoreductase (decarboxylating), EC 1.1.1.83
   D-Malate + NAD+ → CO2 + NADH + Pyruvate  (cytosol)
   Genes: KEHDBFFF_04306
   Rhea 18365, 18366; KEGG R00215; MetaNetX MNXR101339

141. 2-O-alpha-mannosyl-6-phosphate-D-glycerate hydrolase, EC 3.2.1.170
   H2O + 2(alpha-D-Mannosyl-6-phosphate)-D-glycerate → (R)-Glycerate + D-Mannose 6-phosphate  (cytosol)
   Genes: KEHDBFFF_03277
   KEGG R09645; MetaNetX MNXR101397

142. Mannose 6-phosphate phosphatase
   H2O + D-Mannose 6-phosphate → D-Mannose + Phosphate  (cytosol)
   Genes: KEHDBFFF_00546 or KEHDBFFF_01259 or KEHDBFFF_02723 or KEHDBFFF_04535
   Rhea 28554, 28555; MetaNetX MNXR101671

143. Phosphomannomutase, EC 5.4.2.8
   D-Mannose 1-phosphate ⇌ D-Mannose 6-phosphate  (cytosol)
   Genes: KEHDBFFF_01976
   Rhea 11140, 11141; KEGG R01818; MetaNetX MNXR101729

144. 3-Methylbutanoyl-CoA:(acceptor) 2,3-oxidoreductase, EC 1.3.8.4, 1.3.8.7, 1.3.99.10
   FAD + Isovaleryl-CoA ⇌ 3-Methylbut-2-enoyl-CoA + FADH2  (cytosol)
   Rhea 12276, 12277; KEGG R04095; MetaNetX MNXR95318

145. 2-methylcitrate dehydratase, EC 4.2.1.79
   2-Methylcitrate → Cis-2-Methylaconitate + H2O  (cytosol)
   Genes: KEHDBFFF_01026
   Rhea 17725, 17726; KEGG R04424; MetaNetX MNXR101413

146. 2-methylisocitrate dehydratase, EC 4.2.1.99
   Cis-2-Methylaconitate + H2O ⇌ Methylisocitrate  (cytosol)
   Genes: KEHDBFFF_01755
   Rhea 17941, 17942; KEGG R04425; MetaNetX MNXR101580

147. 1-O-Methyl-Beta-D-glucuronidase
   H2O + 1-O-methyl-Beta-D-glucuronate → D-Glucuronate + Methanol  (cytosol)

148. D-mannonate hydrolyase, EC 4.2.1.8
   D-Mannonate → 2-Dehydro-3-deoxy-D-gluconate + H2O  (cytosol)
   Genes: KEHDBFFF_03112
   Rhea 20097, 20098; KEGG R05606; MetaNetX MNXR138624

149. 2-Oxobutanoate formate lyase, EC 2.3.1.54
   2-Oxobutanoate + CoA → Formate + Propanoyl-CoA  (cytosol)
   Genes: (KEHDBFFF_00627 and KEHDBFFF_00628) or (KEHDBFFF_00627 and KEHDBFFF_04096) or (KEHDBFFF_01051 and KEHDBFFF_01052) or (KEHDBFFF_00627 and KEHDBFFF_00628 and KEHDBFFF_03958)
   Rhea 28054, 28055; KEGG R06987; MetaNetX MNXR102135

150. Phenylacetate-CoA ligase, EC 6.2.1.30
   ATP + CoA + Phenylacetic acid → AMP + Phenylacetyl-CoA + Diphosphate  (cytosol)
   Genes: KEHDBFFF_02273
   Rhea 20956, 20957; KEGG R02539; MetaNetX MNXR102315

151. Ring 1,2-phenylacetyl-CoA epoxidase (NADPH)
   H+ + NADPH + O2 + Phenylacetyl-CoA → H2O + NADP+ + Ring 1,2-epoxyphenylacetyl-CoA  (cytosol)
   MetaNetX MNXR102314

152. Ring 1,2-epoxyphenylacetyl-CoA isomerase (oxepin-CoA forming)
   Ring 1,2-epoxyphenylacetyl-CoA ⇌ 2-oxepin-2(3H)-ylideneacetyl-CoA  (cytosol)
   MetaNetX MNXR103993

153. Oxepin-CoA hydrolase/ 3-oxo-5,6-dehydrosuberyl-CoA semialdehyde dehydrogenase (NADP+)
   2-oxepin-2(3H)-ylideneacetyl-CoA + 2 H2O + NADP+ → 3-oxo-5,6-dehydrosuberyl-CoA + 2 H+ + NADPH  (cytosol)
   Rhea 34875, 34876; MetaNetX MNXR102240

154. 3-oxo-5,6-dehydrosuberyl-CoA thiolase, EC 2.3.1.223
   3-oxo-5,6-dehydrosuberyl-CoA + CoA → 2,3-dehydroadipyl-CoA + Acetyl-CoA  (cytosol)
   Rhea 34439, 34440; MetaNetX MNXR102241

155. 2,3-dehydroadipyl-CoA hydratase, EC 4.2.1.17
   2,3-dehydroadipyl-CoA + H2O ⇌ (3S)-3-Hydroxyadipyl-CoA  (cytosol)
   Genes: KEHDBFFF_02978 or KEHDBFFF_04566
   Rhea 34863, 34864; MetaNetX MNXR97357

156. Phosphoglycolate phosphatase, EC 3.1.3.18
   2-Phosphoglycolate + H2O → Glycolate + Phosphate  (cytosol)
   Genes: KEHDBFFF_01552
   Rhea 14369, 14370; KEGG R01334; MetaNetX MNXR102543

157. Glycolate oxidase
   Glycolate + Menaquinone 8 → Glyoxylate + Menaquinol 8  (cytosol)
   Genes: KEHDBFFF_02692
   MetaNetX MNXR100340

158. Propane-1,2-diol:NADP+ 1-oxidoreductase, EC 1.1.1
   H+ + D-Lactaldehyde + NADPH → (R)-Propane-1,2-diol + NADP+  (cytosol)
   Genes: KEHDBFFF_03395
   MetaNetX MNXR103108

159. Phosphopentomutase 2 (deoxyribose), EC 5.4.2.7
   2-Deoxy-D-ribose 1-phosphate ⇌ 2-Deoxy-D-ribose 5-phosphate  (cytosol)
   Genes: KEHDBFFF_01903
   Rhea 25205, 25206; KEGG R02749; MetaNetX MNXR103116

160. Deoxyribose-phosphate aldolase, EC 4.1.2.4
   2-Deoxy-D-ribose 5-phosphate → Acetaldehyde + Glyceraldehyde 3-phosphate  (cytosol)
   Genes: KEHDBFFF_01905
   Rhea 12821, 12822; KEGG R01066; MetaNetX MNXR97787

161. Phenylpropanoate Dioxygenase, EC 1.14.12.19
   H+ + NADH + O2 + Phenylpropanoate → Cis-3-(3-carboxyethyl)-3,5-cyclohexadiene-1,2-diol + NAD+  (cytosol)
   Rhea 20357, 20358; MetaNetX MNXR103134

162. 2,3-dihydroxyphenylpropionate dehydrogenase, EC 1.3.1.87
   Cis-3-(3-carboxyethyl)-3,5-cyclohexadiene-1,2-diol + NAD+ → 3-(2,3-Dihydroxyphenyl)propanoate + H+ + NADH  (cytosol)
   Rhea 25062, 25063; MetaNetX MNXR97434

163. Ribose 1-phosphokinase
   ATP + Alpha-D-Ribose 1-phosphate → ADP + H+ + D-Ribose 1,5-bisphosphate  (cytosol)
   Rhea 29775, 29776; MetaNetX MNXR103408

164. Ribose-1,5-bisphosphokinase, EC 2.7.4.23
   ATP + D-Ribose 1,5-bisphosphate → ADP + 5-Phospho-alpha-D-ribose 1-diphosphate  (cytosol)
   Rhea 20109, 20110; KEGG R06836; MetaNetX MNXR103407

165. Ribose 5-phosphate phosphatase
   H2O + Alpha-D-Ribose 5-phosphate → Phosphate + D-Ribose  (periplasm)
   Genes: KEHDBFFF_00225 or KEHDBFFF_04175
   MetaNetX MNXR103410

166. L-rhamnose isomerase, EC 5.3.1.14
   L-Rhamnose ⇌ L-Rhamnulose  (cytosol)
   Genes: KEHDBFFF_04427
   Rhea 23160, 23161; KEGG R02437; MetaNetX MNXR104038

167. Rhamnulokinase, EC 2.7.1.5
   ATP + L-Rhamnulose → ADP + H+ + L-Rhamnulose 1-phosphate  (cytosol)
   Genes: KEHDBFFF_04428
   Rhea 20117, 20118; KEGG R03014; MetaNetX MNXR104039

168. Ribulose-5-Phosphate Phosphatase
   H2O + D-Ribulose 5-phosphate → Phosphate + D-Ribulose  (cytosol)
   Genes: KEHDBFFF_03032

169. Sucrose hydrolyzing enzyme, EC 2.4.1.10, 2.4.1.4, 2.4.1.9, 3.2.1.10, 3.2.1.20, 3.2.1.26, 3.2.1.48
   H2O + Sucrose → D-Fructose + D-Glucose  (cytosol)
   KEGG R00801, R06087; MetaNetX MNXR104638

170. D Tagatose 1 phosphate kinase
   ATP + D-Tagatose-1-phosphate → ADP + 3 H+ + D-Tagatose 1,6-biphosphate  (cytosol)
   MetaNetX MNXR104664

171. Taurine dioxygenase, EC 1.14.11.17
   2-Oxoglutarate + O2 + Taurine → Aminoacetaldehyde + CO2 + H+ + Sulfite + Succinate  (cytosol)
   Genes: KEHDBFFF_00037
   Rhea 15909, 15910; KEGG R05320; MetaNetX MNXR104730

172. Alpha,alpha-trehalase (periplasm), EC 3.2.1.28
   H2O + Trehalose → 2 D-Glucose  (periplasm)
   Genes: KEHDBFFF_02719
   Rhea 20868, 20869; KEGG R00010, R06103; MetaNetX MNXR95163

173. UDP-N-acetyl-D-galactosamine pyrophosphohydrolase (periplasm), EC 3.6.1.45
   H2O + UDP-N-acetyl-D-galactosamine → N-Acetyl-D-galactosamine 1-phosphate + 2 H+ + UMP  (periplasm)
   Genes: KEHDBFFF_00181
   MetaNetX MNXR105017

174. N-acetyl-D-galactosamine 1-phosphatase (periplasm), EC 3.1.3.10
   N-Acetyl-D-galactosamine 1-phosphate + H2O → N-Acetyl-D-galactosamine + Phosphate  (periplasm)
   MetaNetX MNXR95233

175. UDP-N-acetyl-D-glucosamine pyrophosphohydrolase (periplasm), EC 3.6.1.45
   H2O + UDP-N-acetyl-D-glucosamine → N-Acetyl-D-glucosamine 1-phosphate + 2 H+ + UMP  (periplasm)
   Genes: KEHDBFFF_00181
   MetaNetX MNXR105020

176. N-acetyl-D-glucosamine 1-phosphatase (periplasm), EC 3.1.3.10
   N-Acetyl-D-glucosamine 1-phosphate + H2O → N-Acetyl-D-glucosamine + Phosphate  (periplasm)
   MetaNetX MNXR95245

177. UDPgalactose pyrophosphohydrolase, EC 3.6.1.45
   H2O + UDPgalactose → Alpha-D-Galactose 1-phosphate + 2 H+ + UMP  (periplasm)
   Genes: KEHDBFFF_00181
   MetaNetX MNXR105060

178. UDPglucose pyrophosphohydrolase, EC 3.6.1.45, 3.6.1.8, 3.6.1.9
   H2O + UDPglucose → D-Glucose 1-phosphate + 2 H+ + UMP  (periplasm)
   Genes: KEHDBFFF_00181
   Rhea 29555, 29556; KEGG R00287; MetaNetX MNXR143430

179. UDP-D-glucuronate pyrophosphohydrolase (periplasm)
   H2O + UDP-D-glucuronate → D-Glucuronate 1-phosphate + 2 H+ + UMP  (periplasm)
   Genes: KEHDBFFF_00181
   Rhea 29559, 29560; MetaNetX MNXR105055

180. Glucuronate 1-phosphate phosphatase (periplasm)
   D-Glucuronate 1-phosphate + H2O → D-Glucuronate + Phosphate  (periplasm)
   MetaNetX MNXR100480

181. Uridine hydrolase, EC 3.2.2.3
   H2O + Uridine → D-Ribose + Uracil  (cytosol)
   Genes: KEHDBFFF_01854
   Rhea 15577, 15578; KEGG R01080; MetaNetX MNXR105161

182. Acyl-CoA dehydrogenase (pentanoyl-CoA)
   FAD + Pentanoyl-CoA ⇌ FADH2 + Pent-2-enoyl-CoA  (cytosol)
   Rhea 43456, 43457; MetaNetX MNXR105196

183. Xylose isomerase, EC 5.3.1.5
   D-Xylose ⇌ D-Xylulose  (cytosol)
   Genes: KEHDBFFF_01382
   Rhea 22816, 22817; KEGG R01432; MetaNetX MNXR105253

184. Xylulokinase, EC 2.7.1.17
   ATP + D-Xylulose → ADP + H+ + D-Xylulose 5-phosphate  (cytosol)
   Genes: KEHDBFFF_01383 or KEHDBFFF_01814
   Rhea 10964, 10965; KEGG R01639; MetaNetX MNXR105255

185. Gamma-glutamyl-gamma aminobutyric acid dehydrogenase, EC 1.2.1.-
   Gamma-glutamyl-gamma-butyraldehyde + H2O + NADP+ ⇌ Gamma-glutamyl-gamma aminobutyric acid + 2 H+ + NADPH  (cytosol)
   Genes: KEHDBFFF_03387
   Rhea 28410, 28411; KEGG R07418; MetaNetX MNXR100113

186. Gamma-glutamyl-gamma-aminobutyric acid hydrolase, EC 3.5.1.94
   Gamma-glutamyl-gamma aminobutyric acid + H2O → 4-Aminobutanoate + L-Glutamate  (cytosol)
   Genes: KEHDBFFF_03309
   Rhea 19737, 19738; KEGG R07419; MetaNetX MNXR100114

187. Gamma glutamyl putrescine synthase, EC 6.3.1.11
   ATP + L-Glutamate + Putrescine → ADP + Gamma-glutamyl-putrescine + H+ + Phosphate  (cytosol)
   MetaNetX MNXR100132

188. Gamma glutamyl putrescine oxidase
   Gamma-glutamyl-putrescine + H2O + O2 → Gamma-glutamyl-gamma-butyraldehyde + Hydrogen peroxide + Ammonium  (cytosol)
   Genes: KEHDBFFF_03385
   MetaNetX MNXR100131

Subsystem: Alternate Carbon Metabolism